EMBL GEMs Slackia piriformis YIT 12062: Glyoxylate Metabolism
Organism: Slackia piriformis YIT 12062
4 reactions and 1 gene.
The model file names no subsystems; reactions are grouped by the subsystem or pathway that their identifiers have in BiGG, VMH, KEGG or MetaCyc, so a group may be only a fragment of its pathway.

1. Glyoxalate carboligase (GLXCL), EC 4.1.1.47
   2 Glyoxylate + H+ -> 2-Hydroxy-3-oxopropanoate + CO2  (cytosol)

2. Glycerate kinase (GLYCK), EC 2.7.1.31
   ATP + (R)-Glycerate -> 3-Phospho-D-glycerate + ADP + H+  (cytosol)

3. Glycolate dehydrogenase (NAD) (GLYCLTDx), EC 1.1.1.79
   Glyoxylate + H+ + NADH -> Glycolate + NAD+  (cytosol)
   Genes: WP_083851925.1

4. Glycolate dehydrogenase (NADP) (GLYCLTDy), EC 1.1.1.79
   Glyoxylate + H+ + NADPH -> Glycolate + NADP+  (cytosol)
   Genes: WP_083851925.1